One carbon pool by folate in an organism or community that the file does not name
Subsystem of TBhypo3180_SEED_model (celawson87/reverseEcology), a genome-scale metabolic model of an organism or community that the file does not name. It holds 4 reactions and 2 genes.
The model file names no subsystems; reactions are grouped by the subsystem or pathway that their identifiers have in BiGG, VMH, KEGG or MetaCyc, so a group may be only a fragment of its pathway.

reaction | equation | compartment | EC | gene rule | PMID
rxn00910_c0: 5-methyltetrahydrofolate:NADP+ oxidoreductase | NADP + 5-Methyltetrahydrofolate <-> H+ + 5-10-Methylenetetrahydrofolate + NADPH | cytosol_0 | 1.7.99.5 | TBhypo3180_CDS_1160 | -
rxn04954_c0: 5-methyltetrahydrofolate:NAD+ oxidoreductase | 5-Methyltetrahydrofolate + NAD <-> H+ + NADH + 5-10-Methylenetetrahydrofolate | cytosol_0 | 1.5.1.20 | TBhypo3180_CDS_1160 | -
rxn00907_c0: 5,10-methylenetetrahydrofolate:NADP+ oxidoreductase | NADP + 5-10-Methylenetetrahydrofolate <-> 5-10-Methenyltetrahydrofolate + NADPH | cytosol_0 | 1.5.1.5 | TBhypo3180_CDS_1162 and TBhypo3180_CDS_1162 | -
rxn01211_c0: 5,10-Methenyltetrahydrofolate 5-hydrolase(decyclizing) | H2O + 5-10-Methenyltetrahydrofolate <-> 10-Formyltetrahydrofolate + H+ | cytosol_0 | 3.5.4.9 | TBhypo3180_CDS_1162 and TBhypo3180_CDS_1162 | -

Genes: TBhypo3180_CDS_1160, TBhypo3180_CDS_1162